AGORA2 Helicobacter pylori Hp P 8: Glycerophospholipid metabolism
Organism: Helicobacter pylori Hp P 8
148 reactions and 33 genes.
Reactions are grouped by the subsystem they have in other AGORA2 strains.

1. S-adenosylhomocysteine nucleosidase, EC 3.2.2.9
   S-Adenosyl-L-homocysteine + H2O -> Adenine + S-Ribosyl-L-homocysteine  (cytoplasm)

2. 14-methyl-hexa-decanoyl-ACP[acyl-carrier-protein] transferase, EC 2.3.1.180
   14-methyl-hexa-decanoyl-ACP + CoA <-> acyl carrier protein + fa12coa,Anteiso-C17:0 CoA Anteisoheptadecanoyl-CoA  (cytoplasm)
   Genes: WP_001199024.1 or AYS68_RS00840

3. 2-methylbutanoyl-CoA[acyl-carrier-protein] transferase, EC 2.3.1.180
   2-methylbutanoyl-CoA(4-) + acyl carrier protein <-> 2-methylbutanoyl-ACP,2-methylbutyryl-ACP + CoA  (cytoplasm)
   Genes: AYS68_RS00840 or WP_001199024.1

4. 12-methyl-tetra-decanoyl-ACP[acyl-carrier-protein] transferase, EC 2.3.1.180
   12-methyl-tetra-decanoyl-ACP + CoA <-> acyl carrier protein + fa4coa,Anteiso-C15:0 CoA Anteisopentadecanoyl-CoA  (cytoplasm)
   Genes: WP_001199024.1 or AYS68_RS00840

5. 2-methylpropionyl-CoA[acyl-carrier-protein] transferase, EC 2.3.1.180
   acyl carrier protein + isobutyryl-CoA(4-) <-> 2-methylpropionyl-ACP,isobutyryl-ACP + CoA  (cytoplasm)
   Genes: WP_001199024.1 or AYS68_RS00840

6. 14-methyl-pentadecanoyl-ACP[acyl-carrier-protein] transferase, EC 2.3.1.180
   14-methyl-pentadecanoyl-ACP + CoA <-> acyl carrier protein + fa6coa,Iso-C16:0 CoA Isohexadecanoyl-CoA  (cytoplasm)
   Genes: AYS68_RS00840 or WP_001199024.1

7. 15-methyl-hexa-decanoyl-ACP[acyl-carrier-protein] transferase, EC 2.3.1.180
   15-methyl-hexa-decanoyl-ACP + CoA <-> acyl carrier protein + fa11coa, Iso-C17:0 CoA Isoheptadecanoyl-CoA  (cytoplasm)
   Genes: WP_001199024.1 or AYS68_RS00840

8. 13-methyl-tetra-decanoyl-ACP[acyl-carrier-protein] transferase, EC 2.3.1.180
   13-methyl-tetra-decanoyl-ACP + CoA <-> acyl carrier protein + fa3coa,Iso-C15:0 CoA Isopentadecanoyl-CoA  (cytoplasm)
   Genes: WP_001199024.1 or AYS68_RS00840

9. 12-methyl-tridecanoyl-ACP[acyl-carrier-protein] transferase, EC 2.3.1.180
   12-methyl-tridecanoyl-ACP + CoA <-> acyl carrier protein + fa1coa,Iso-C14:0 CoA Isotetradecanoyl-CoA  (cytoplasm)
   Genes: WP_001199024.1 or AYS68_RS00840

10. 3-methylbutanoyl-CoA[acyl-carrier-protein] transferase, EC 2.3.1.180
   acyl carrier protein + Isovaleryl-CoA <-> 3-methylbutanoyl-ACP,isovaleryl-ACP + CoA  (cytoplasm)
   Genes: AYS68_RS00840 or WP_001199024.1

11. Malonyl CoAacyl carrier protein S malonyltransferase
   acyl carrier protein + Malonyl-CoA -> CoA + Malonyl-[acyl-carrier protein]  (cytoplasm)
   Genes: AYS68_RS00840 or WP_001199024.1

12. hexadecanoyl-ACP[acyl-carrier-protein] transferase, EC 2.3.1.180
   CoA + Palmitoyl-ACP (n-C16:0ACP) <-> acyl carrier protein + Palmitoyl-CoA (n-C16:0CoA)  (cytoplasm)
   Genes: AYS68_RS00840 or WP_001199024.1

13. stearyl-ACP[acyl-carrier-protein] transferase, EC 2.3.1.180
   CoA + Octadecanoyl-ACP (n-C18:0ACP) <-> acyl carrier protein + Stearoyl-CoA (n-C18:0CoA)  (cytoplasm)
   Genes: WP_001199024.1 or AYS68_RS00840

14. tetradecanoyl-ACP[acyl-carrier-protein] transferase, EC 2.3.1.180
   CoA + Myristoyl-ACP (n-C14:0ACP) <-> acyl carrier protein + Tetradecanoyl-CoA (n-C14:0CoA)  (cytoplasm)
   Genes: WP_001199024.1 or AYS68_RS00840

15. myristoyl-1-acylglycerol-3-phosphate O-acyltransferase, EC 2.3.1.51
   1-tetradecanoyl-sn-glycerol 3-phosphate + Tetradecanoyl-CoA (n-C14:0CoA) -> CoA + 1,2-ditetradecanoyl-sn-glycerol 3-phosphate  (cytoplasm)
   Genes: AYS68_RS06880 or WP_000841631.1

16. CDP-diacylglycerol synthetase (n-C14:0), EC 2.7.7.41
   CTP + H+ + 1,2-ditetradecanoyl-sn-glycerol 3-phosphate -> CDP-1,2-ditetradecanoylglycerol + Diphosphate  (cytoplasm)
   Genes: WP_000656951.1 or AYS68_RS01445

17. CDP-Diacylglycerol pyrophostatase (n-C14:0), EC 3.6.1.26
   CDP-1,2-ditetradecanoylglycerol + H2O -> CMP + 2 H+ + 1,2-ditetradecanoyl-sn-glycerol 3-phosphate  (cytoplasm)
   Genes: AYS68_RS04935

18. Phosphatidylglycerol synthase (n-C14:0), EC 2.7.8.5
   CDP-1,2-ditetradecanoylglycerol + Glycerol 3-phosphate -> CMP + H+ + Phosphatidylglycerophosphate (ditetradecanoyl, n-C14:0)  (cytoplasm)
   Genes: AYS68_RS02505 or WP_000866199.1

19. phosphatidylglycerol phosphate phosphatase (n-C14:0), EC 3.1.3.27
   H2O + Phosphatidylglycerophosphate (ditetradecanoyl, n-C14:0) -> Phosphatidylglycerol (ditetradecanoyl, n-C14:0) + phosphate  (cytoplasm)
   Genes: AYS68_RS04260 or WP_000357107.1

20. myristoyl-cardiolipin synthase, EC 2.7.8.-
   2 Phosphatidylglycerol (ditetradecanoyl, n-C14:0) <-> cardiolipin (tetratetradecanoyl, n-C14:0) + Glycerol  (cytoplasm)
   Genes: AYS68_RS01320

21. palmitoyl-cardiolipin synthase, EC 2.7.8.-
   2 Phosphatidylglycerol (dihexadecanoyl, n-C16:0) <-> cardiolipin (tetrahexadecanoyl, n-C16:0) + Glycerol  (cytoplasm)
   Genes: AYS68_RS01320

22. stearoyl-cardiolipin synthase, EC 2.7.8.-
   2 Phosphatidylglycerol (dioctadecanoyl, n-C18:0) <-> cardiolipin (tetraoctadecanoyl, n-C18:0) + Glycerol  (cytoplasm)
   Genes: AYS68_RS01320

23. anteisopentadecanoyl-cardiolipin synthase, EC 2.7.8.-
   2 Phosphatidylglycerol (12-methyl-tetradecanoyl, anteiso-C15) <-> cardiolipin (12-methyl-tetradecanoyl, anteiso-C15) + Glycerol  (cytoplasm)
   Genes: AYS68_RS01320

24. anteisoheptadecanoyl-cardiolipin synthase, EC 2.7.8.-
   2 Phosphatidylglycerol (14-methyl-hexadecanoyl, anteiso-C17) <-> cardiolipin (14-methyl-hexadecanoyl, anteiso-C17) + Glycerol  (cytoplasm)
   Genes: AYS68_RS01320

25. isotetradecanoyl-cardiolipin synthase, EC 2.7.8.-
   2 Phosphatidylglycerol (12-methyltridecanoyl, iso-C14) <-> cardiolipin (12-methyl-tridecanoyl, iso-C14) + Glycerol  (cytoplasm)
   Genes: AYS68_RS01320

26. isopentadecanoyl-cardiolipin synthase, EC 2.7.8.-
   2 Phosphatidylglycerol (13-methyltetradecanoyl, iso-C15) <-> cardiolipin (13-methyl-tetradecanoyl, iso-C15) + Glycerol  (cytoplasm)
   Genes: AYS68_RS01320

27. isohexadecanoyl-cardiolipin synthase, EC 2.7.8.-
   2 Phosphatidylglycerol (14-methylpentadecanoyl, iso-C16) <-> cardiolipin (14-methyl-pentadecanoyl, iso-C16) + Glycerol  (cytoplasm)
   Genes: AYS68_RS01320

28. isoheptadecanoyl-cardiolipin synthase, EC 2.7.8.-
   2 Phosphatidylglycerol (15-methyl-hexadecanoyl, iso-C17) <-> cardiolipin (15-methyl-hexadecanoyl, iso-C17) + Glycerol  (cytoplasm)
   Genes: AYS68_RS01320

29. Phosphatidylserine syntase (n-C14:0), EC 2.7.8.8
   CDP-1,2-ditetradecanoylglycerol + L-serine -> CMP + H+ + phosphatidylserine (ditetradecanoyl, n-C14:0)  (cytoplasm)
   Genes: WP_001122223.1 or AYS68_RS02235

30. Phosphatidylserine decarboxylase (n-C14:0), EC 4.1.1.65
   H+ + phosphatidylserine (ditetradecanoyl, n-C14:0) -> CO2 + phosphatidylethanolamine (ditetradecanoyl, n-C14:0)  (cytoplasm)
   Genes: WP_000226218.1

31. stearoyl-1-acylglycerol-3-phosphate O-acyltransferase, EC 2.3.1.51
   1-octadecanoyl-sn-glycerol 3-phosphate + Stearoyl-CoA (n-C18:0CoA) -> CoA + 1,2-dioctadecanoyl-sn-glycerol 3-phosphate  (cytoplasm)
   Genes: AYS68_RS06880 or WP_000841631.1

32. CDP-diacylglycerol synthetase (n-C18:0), EC 2.7.7.41
   CTP + H+ + 1,2-dioctadecanoyl-sn-glycerol 3-phosphate -> CDP-1,2-dioctadecanoylglycerol + Diphosphate  (cytoplasm)
   Genes: WP_000656951.1 or AYS68_RS01445

33. CDP-Diacylglycerol pyrophostatase (n-C18:0), EC 3.6.1.26
   CDP-1,2-dioctadecanoylglycerol + H2O -> CMP + 2 H+ + 1,2-dioctadecanoyl-sn-glycerol 3-phosphate  (cytoplasm)
   Genes: AYS68_RS04935

34. Phosphatidylglycerol synthase (n-C18:0), EC 2.7.8.5
   CDP-1,2-dioctadecanoylglycerol + Glycerol 3-phosphate -> CMP + H+ + Phosphatidylglycerophosphate (dioctadecanoyl, n-C18:0)  (cytoplasm)
   Genes: AYS68_RS02505 or WP_000866199.1

35. phosphatidylglycerol phosphate phosphatase (n-C18:0), EC 3.1.3.27
   H2O + Phosphatidylglycerophosphate (dioctadecanoyl, n-C18:0) -> Phosphatidylglycerol (dioctadecanoyl, n-C18:0) + phosphate  (cytoplasm)
   Genes: WP_000357107.1 or AYS68_RS04260

36. Phosphatidylserine syntase (n-C18:0), EC 2.7.8.8
   CDP-1,2-dioctadecanoylglycerol + L-serine -> CMP + H+ + phosphatidylserine (dioctadecanoyl, n-C18:0)  (cytoplasm)
   Genes: WP_001122223.1 or AYS68_RS02235

37. Phosphatidylserine decarboxylase (n-C18:0), EC 4.1.1.65
   H+ + phosphatidylserine (dioctadecanoyl, n-C18:0) -> CO2 + phosphatidylethanolamine (dioctadecanoyl, n-C18:0)  (cytoplasm)
   Genes: WP_000226218.1

38. palmitoyl-1-acylglycerol-3-phosphate O-acyltransferase, EC 2.3.1.51
   1-hexadecanoyl-sn-glycerol 3-phosphate + Palmitoyl-CoA (n-C16:0CoA) -> CoA + 1,2-dihexadecanoyl-sn-glycerol 3-phosphate  (cytoplasm)
   Genes: AYS68_RS06880 or WP_000841631.1

39. CDP-diacylglycerol synthetase (n-C16:0), EC 2.7.7.41
   CTP + H+ + 1,2-dihexadecanoyl-sn-glycerol 3-phosphate -> CDP-1,2-dihexadecanoylglycerol + Diphosphate  (cytoplasm)
   Genes: AYS68_RS01445 or WP_000656951.1

40. CDP-Diacylglycerol pyrophostatase (n-C16:0), EC 3.6.1.26
   CDP-1,2-dihexadecanoylglycerol + H2O -> CMP + 2 H+ + 1,2-dihexadecanoyl-sn-glycerol 3-phosphate  (cytoplasm)
   Genes: AYS68_RS04935

41. Phosphatidylglycerol synthase (n-C16:0), EC 2.7.8.5
   CDP-1,2-dihexadecanoylglycerol + Glycerol 3-phosphate -> CMP + H+ + Phosphatidylglycerophosphate (dihexadecanoyl, n-C16:0)  (cytoplasm)
   Genes: AYS68_RS02505 or WP_000866199.1

42. phosphatidylglycerol phosphate phosphatase (n-C16:0), EC 3.1.3.27
   H2O + Phosphatidylglycerophosphate (dihexadecanoyl, n-C16:0) -> Phosphatidylglycerol (dihexadecanoyl, n-C16:0) + phosphate  (cytoplasm)
   Genes: AYS68_RS04260 or WP_000357107.1

43. Phosphatidylserine syntase (n-C16:0), EC 2.7.8.8
   CDP-1,2-dihexadecanoylglycerol + L-serine -> CMP + H+ + phosphatidylserine (dihexadecanoyl, n-C16:0)  (cytoplasm)
   Genes: AYS68_RS02235 or WP_001122223.1

44. Phosphatidylserine decarboxylase (n-C16:0), EC 4.1.1.65
   H+ + phosphatidylserine (dihexadecanoyl, n-C16:0) -> CO2 + phosphatidylethanolamine (dihexadecanoyl, n-C16:0)  (cytoplasm)
   Genes: WP_000226218.1

45. isotetradecanoyl-1-acylglycerol-3-phosphate O-acyltransferase, EC 2.3.1.51
   1-isotetradecanoyl-sn-glycerol 3-phosphate (12-methyl-tridecanoyl, iso-C14) + fa1coa,Iso-C14:0 CoA Isotetradecanoyl-CoA -> CoA + H+ + 1,2-diisotetradecanoyl-sn-glycerol 3-phosphate (12-methyl-tridecanoyl, iso-C14)  (cytoplasm)
   Genes: AYS68_RS06880 or WP_000841631.1

46. isotetradecanoyl-phosphatidate cytidylyltransferase, EC 2.7.7.41
   CTP + H+ + 1,2-diisotetradecanoyl-sn-glycerol 3-phosphate (12-methyl-tridecanoyl, iso-C14) -> CDP-1,2-diisotetradecanoylglycerol (12-methyl-tridecanoyl, iso-C14) + Diphosphate  (cytoplasm)
   Genes: AYS68_RS01445 or WP_000656951.1

47. isotetradecanoyl-CDPdiacylglycerolsn-glycerol-3-phosphate 3-phosphatidyltransferase, EC 2.7.8.5
   CDP-1,2-diisotetradecanoylglycerol (12-methyl-tridecanoyl, iso-C14) + Glycerol 3-phosphate -> CMP + H+ + Phosphatidylglycerophosphate (12-methyltridecanoyl, iso-C14)  (cytoplasm)
   Genes: AYS68_RS02505 or WP_000866199.1

48. isotetradecanoyl-Phosphatidylglycerophosphate phosphohydrolase, EC 3.1.3.27
   H2O + Phosphatidylglycerophosphate (12-methyltridecanoyl, iso-C14) -> Phosphatidylglycerol (12-methyltridecanoyl, iso-C14) + phosphate  (cytoplasm)
   Genes: WP_000357107.1 or AYS68_RS04260

49. isotetradecanoyl-CDPdiacylglycerol-serine O-phosphatidyltransferase, EC 2.7.8.8
   CDP-1,2-diisotetradecanoylglycerol (12-methyl-tridecanoyl, iso-C14) + L-serine -> CMP + H+ + Phosphatidylserine (12-methyl-tridecanoyl, iso-C14)  (cytoplasm)
   Genes: WP_001122223.1 or AYS68_RS02235

50. isotetradecanoyl-phosphatidylserine decarboxylase, EC 4.1.1.65
   H+ + Phosphatidylserine (12-methyl-tridecanoyl, iso-C14) -> CO2 + Phosphatidylethanolamine (12-methyl-tridecanoyl, iso-C14)  (cytoplasm)
   Genes: WP_000226218.1

51. isotetradecanoyl-glycerol-3-phosphate O-acyltransferase, EC 2.3.1.15
   Glycerol 3-phosphate + H+ + fa1coa,Iso-C14:0 CoA Isotetradecanoyl-CoA -> 1-isotetradecanoyl-sn-glycerol 3-phosphate (12-methyl-tridecanoyl, iso-C14) + CoA  (cytoplasm)
   Genes: WP_001877123.1 or (AYS68_RS01375 and AYS68_RS07205)

52. isopentadecanoyl-1-acylglycerol-3-phosphate O-acyltransferase, EC 2.3.1.51
   1-isopentadecanoyl-sn-glycerol 3-phosphate (13-methyl-tetradecanoyl, iso-C15) + fa3coa,Iso-C15:0 CoA Isopentadecanoyl-CoA -> CoA + H+ + 1,2-diisopentadecanoyl-sn-glycerol 3-phosphate (13-methyl-tetradecanoyl, iso-C15)  (cytoplasm)
   Genes: WP_000841631.1 or AYS68_RS06880

53. isopentadecanoyl-phosphatidate cytidylyltransferase, EC 2.7.7.41
   CTP + H+ + 1,2-diisopentadecanoyl-sn-glycerol 3-phosphate (13-methyl-tetradecanoyl, iso-C15) -> CDP-1,2-diisopentadecanoylglycerol (13-methyl-tetradecanoyl, iso-C15) + Diphosphate  (cytoplasm)
   Genes: WP_000656951.1 or AYS68_RS01445

54. isopentadecanoyl-CDPdiacylglycerolsn-glycerol-3-phosphate 3-phosphatidyltransferase, EC 2.7.8.5
   CDP-1,2-diisopentadecanoylglycerol (13-methyl-tetradecanoyl, iso-C15) + Glycerol 3-phosphate -> CMP + H+ + Phosphatidylglycerophosphate (13-methyltetradecanoyl, iso-C15)  (cytoplasm)
   Genes: AYS68_RS02505 or WP_000866199.1

55. isopentadecanoyl-Phosphatidylglycerophosphate phosphohydrolase, EC 3.1.3.27
   H2O + Phosphatidylglycerophosphate (13-methyltetradecanoyl, iso-C15) -> Phosphatidylglycerol (13-methyltetradecanoyl, iso-C15) + phosphate  (cytoplasm)
   Genes: WP_000357107.1 or AYS68_RS04260

56. isopentadecanoyl-CDPdiacylglycerol-serine O-phosphatidyltransferase, EC 2.7.8.8
   CDP-1,2-diisopentadecanoylglycerol (13-methyl-tetradecanoyl, iso-C15) + L-serine -> CMP + H+ + Phosphatidylserine (13-methyl-tetradecanoyl, iso-C15)  (cytoplasm)
   Genes: AYS68_RS02235 or WP_001122223.1

57. isopentadecanoyl-phosphatidylserine decarboxylase, EC 4.1.1.65
   H+ + Phosphatidylserine (13-methyl-tetradecanoyl, iso-C15) -> CO2 + Phosphatidylethanolamine (13-methyl-tetradecanoyl, iso-C15)  (cytoplasm)
   Genes: WP_000226218.1

58. isopentadecanoyl-glycerol-3-phosphate O-acyltransferase, EC 2.3.1.15
   Glycerol 3-phosphate + H+ + fa3coa,Iso-C15:0 CoA Isopentadecanoyl-CoA -> 1-isopentadecanoyl-sn-glycerol 3-phosphate (13-methyl-tetradecanoyl, iso-C15) + CoA  (cytoplasm)
   Genes: WP_001877123.1 or (AYS68_RS01375 and AYS68_RS07205)

59. isoheptadecanoyl-1-acylglycerol-3-phosphate O-acyltransferase, EC 2.3.1.51
   1-isoheptadecanoyl-sn-glycerol 3-phosphate (15-methyl-hexadecanoyl, iso-C17) + fa11coa, Iso-C17:0 CoA Isoheptadecanoyl-CoA -> CoA + 1,2-diisoheptadecanoyl-sn-glycerol 3-phosphate (15-methyl-hexadecanoyl, iso-C17)  (cytoplasm)
   Genes: WP_000841631.1 or AYS68_RS06880

60. isoheptadecanoyl-phosphatidate cytidylyltransferase, EC 2.7.7.41
   CTP + H+ + 1,2-diisoheptadecanoyl-sn-glycerol 3-phosphate (15-methyl-hexadecanoyl, iso-C17) -> CDP-1,2-diisoheptadecanoylglycerol (15-methyl-hexadecanoyl, iso-C17) + Diphosphate  (cytoplasm)
   Genes: AYS68_RS01445 or WP_000656951.1

61. isoheptadecanoyl-CDPdiacylglycerolsn-glycerol-3-phosphate 3-phosphatidyltransferase, EC 2.7.8.5
   CDP-1,2-diisoheptadecanoylglycerol (15-methyl-hexadecanoyl, iso-C17) + Glycerol 3-phosphate -> CMP + H+ + Phosphatidylglycerophosphate (15-methyl-hexadecanoyl, iso-C17)  (cytoplasm)
   Genes: WP_000866199.1 or AYS68_RS02505

62. isoheptadecanoyl-Phosphatidylglycerophosphate phosphohydrolase, EC 3.1.3.27
   H2O + Phosphatidylglycerophosphate (15-methyl-hexadecanoyl, iso-C17) -> Phosphatidylglycerol (15-methyl-hexadecanoyl, iso-C17) + phosphate  (cytoplasm)
   Genes: WP_000357107.1 or AYS68_RS04260

63. isoheptadecanoyl-CDPdiacylglycerol-serine O-phosphatidyltransferase, EC 2.7.8.8
   CDP-1,2-diisoheptadecanoylglycerol (15-methyl-hexadecanoyl, iso-C17) + L-serine -> CMP + H+ + Phosphatidylserine (15-methyl-hexadecanoyl, iso-C17)  (cytoplasm)
   Genes: WP_001122223.1 or AYS68_RS02235

64. isoheptadecanoyl-phosphatidylserine decarboxylase, EC 4.1.1.65
   H+ + Phosphatidylserine (15-methyl-hexadecanoyl, iso-C17) -> CO2 + Phosphatidylethanolamine (15-methyl-hexadecanoyl, iso-C17)  (cytoplasm)
   Genes: WP_000226218.1

65. isoheptadecanoyl-glycerol-3-phosphate O-acyltransferase, EC 2.3.1.15
   Glycerol 3-phosphate + fa11coa, Iso-C17:0 CoA Isoheptadecanoyl-CoA -> 1-isoheptadecanoyl-sn-glycerol 3-phosphate (15-methyl-hexadecanoyl, iso-C17) + CoA  (cytoplasm)
   Genes: WP_001877123.1 or (AYS68_RS01375 and AYS68_RS07205)

66. isohexadecanoyl-1-acylglycerol-3-phosphate O-acyltransferase, EC 2.3.1.51
   1-isohexadecanoyl-sn-glycerol 3-phosphate (14-methyl-pentadecanoyl, iso-C16) + fa6coa,Iso-C16:0 CoA Isohexadecanoyl-CoA -> CoA + H+ + 1,2-diisohexadecanoyl-sn-glycerol 3-phosphate (14-methyl-pentadecanoyl, iso-C16)  (cytoplasm)
   Genes: AYS68_RS06880 or WP_000841631.1

67. isohexadecanoyl-phosphatidate cytidylyltransferase, EC 2.7.7.41
   CTP + H+ + 1,2-diisohexadecanoyl-sn-glycerol 3-phosphate (14-methyl-pentadecanoyl, iso-C16) -> CDP-1,2-diisohexadecanoylglycerol (14-methyl-pentadecanoyl, iso-C16) + Diphosphate  (cytoplasm)
   Genes: AYS68_RS01445 or WP_000656951.1

68. isohexadecanoyl-CDPdiacylglycerolsn-glycerol-3-phosphate 3-phosphatidyltransferase, EC 2.7.8.5
   CDP-1,2-diisohexadecanoylglycerol (14-methyl-pentadecanoyl, iso-C16) + Glycerol 3-phosphate -> CMP + H+ + Phosphatidylglycerophosphate (14-methylpentadecanoyl, iso-C16)  (cytoplasm)
   Genes: AYS68_RS02505 or WP_000866199.1

69. isohexadecanoyl-Phosphatidylglycerophosphate phosphohydrolase, EC 3.1.3.27
   H2O + Phosphatidylglycerophosphate (14-methylpentadecanoyl, iso-C16) -> Phosphatidylglycerol (14-methylpentadecanoyl, iso-C16) + phosphate  (cytoplasm)
   Genes: AYS68_RS04260 or WP_000357107.1

70. isohexadecanoyl-CDPdiacylglycerol-serine O-phosphatidyltransferase, EC 2.7.8.8
   CDP-1,2-diisohexadecanoylglycerol (14-methyl-pentadecanoyl, iso-C16) + L-serine -> CMP + H+ + Phosphatidylserine (14-methyl-pentadecanoyl, iso-C16)  (cytoplasm)
   Genes: WP_001122223.1 or AYS68_RS02235

71. isohexadecanoyl-phosphatidylserine decarboxylase, EC 4.1.1.65
   H+ + Phosphatidylserine (14-methyl-pentadecanoyl, iso-C16) -> CO2 + Phosphatidylethanolamine (14-methyl-pentadecanoyl, iso-C16)  (cytoplasm)
   Genes: WP_000226218.1

72. isohexadecanoyl-glycerol-3-phosphate O-acyltransferase, EC 2.3.1.15
   Glycerol 3-phosphate + H+ + fa6coa,Iso-C16:0 CoA Isohexadecanoyl-CoA -> 1-isohexadecanoyl-sn-glycerol 3-phosphate (14-methyl-pentadecanoyl, iso-C16) + CoA  (cytoplasm)
   Genes: WP_001877123.1 or (AYS68_RS01375 and AYS68_RS07205)

73. anteisopentadecanoyl-1-acylglycerol-3-phosphate O-acyltransferase, EC 2.3.1.51
   1-anteisopentadecanoyl-sn-glycerol 3-phosphate (12-methyl-tetradecanoyl, anteiso-C15) + fa4coa,Anteiso-C15:0 CoA Anteisopentadecanoyl-CoA -> CoA + H+ + 1,2-dianteisopentadecanoyl-sn-glycerol 3-phosphate (12-methyl-tetradecanoyl, anteiso-C15)  (cytoplasm)
   Genes: WP_000841631.1 or AYS68_RS06880

74. anteisopentadecanoyl-phosphatidate cytidylyltransferase, EC 2.7.7.41
   CTP + H+ + 1,2-dianteisopentadecanoyl-sn-glycerol 3-phosphate (12-methyl-tetradecanoyl, anteiso-C15) -> CDP-1,2-dianteisopentadecanoylglycerol (12-methyl-tetradecanoyl, anteiso-C15) + Diphosphate  (cytoplasm)
   Genes: AYS68_RS01445 or WP_000656951.1

75. anteisopentadecanoyl-CDPdiacylglycerolsn-glycerol-3-phosphate 3-phosphatidyltransferase, EC 2.7.8.5
   CDP-1,2-dianteisopentadecanoylglycerol (12-methyl-tetradecanoyl, anteiso-C15) + Glycerol 3-phosphate -> CMP + H+ + Phosphatidylglycerophosphate (12-methyl-tetradecanoyl, anteiso-C15)  (cytoplasm)
   Genes: AYS68_RS02505 or WP_000866199.1

76. anteisopentadecanoyl-Phosphatidylglycerophosphate phosphohydrolase, EC 3.1.3.27
   H2O + Phosphatidylglycerophosphate (12-methyl-tetradecanoyl, anteiso-C15) -> Phosphatidylglycerol (12-methyl-tetradecanoyl, anteiso-C15) + phosphate  (cytoplasm)
   Genes: WP_000357107.1 or AYS68_RS04260

77. anteisopentadecanoyl-CDPdiacylglycerol-serine O-phosphatidyltransferase, EC 2.7.8.8
   CDP-1,2-dianteisopentadecanoylglycerol (12-methyl-tetradecanoyl, anteiso-C15) + L-serine -> CMP + H+ + Phosphatidylserine (12-methyl-tetradecanoyl, anteiso-C15)  (cytoplasm)
   Genes: WP_001122223.1 or AYS68_RS02235

78. anteisopentadecanoyl-phosphatidylserine decarboxylase, EC 4.1.1.65
   H+ + Phosphatidylserine (12-methyl-tetradecanoyl, anteiso-C15) -> CO2 + Phosphatidylethanolamine (12-methyl-tetradecanoyl, anteiso-C15)  (cytoplasm)
   Genes: WP_000226218.1

79. anteisopentadecanoyl-glycerol-3-phosphate O-acyltransferase, EC 2.3.1.15
   fa4coa,Anteiso-C15:0 CoA Anteisopentadecanoyl-CoA + Glycerol 3-phosphate + H+ -> 1-anteisopentadecanoyl-sn-glycerol 3-phosphate (12-methyl-tetradecanoyl, anteiso-C15) + CoA  (cytoplasm)
   Genes: WP_001877123.1 or (AYS68_RS01375 and AYS68_RS07205)

80. anteisoheptadecanoyl-1-acylglycerol-3-phosphate O-acyltransferase, EC 2.3.1.51
   1-anteisoheptadecanoyl-sn-glycerol 3-phosphate (14-methyl-hexadecanoyl, anteiso-C17) + fa12coa,Anteiso-C17:0 CoA Anteisoheptadecanoyl-CoA -> CoA + 1,2-dianteisoheptadecanoyl-sn-glycerol 3-phosphate (14-methyl-hexadecanoyl, anteiso-C17)  (cytoplasm)
   Genes: AYS68_RS06880 or WP_000841631.1

81. anteisoheptadecanoyl-phosphatidate cytidylyltransferase, EC 2.7.7.41
   CTP + H+ + 1,2-dianteisoheptadecanoyl-sn-glycerol 3-phosphate (14-methyl-hexadecanoyl, anteiso-C17) -> CDP-1,2-dianteisoheptadecanoylglycerol (14-methyl-hexadecanoyl, anteiso-C17) + Diphosphate  (cytoplasm)
   Genes: WP_000656951.1 or AYS68_RS01445

82. anteisoheptadecanoyl-CDPdiacylglycerolsn-glycerol-3-phosphate 3-phosphatidyltransferase, EC 2.7.8.5
   CDP-1,2-dianteisoheptadecanoylglycerol (14-methyl-hexadecanoyl, anteiso-C17) + Glycerol 3-phosphate -> CMP + H+ + Phosphatidylglycerophosphate (14-methyl-hexadecanoyl, anteiso-C17)  (cytoplasm)
   Genes: WP_000866199.1 or AYS68_RS02505

83. anteisoheptadecanoyl-Phosphatidylglycerophosphate phosphohydrolase, EC 3.1.3.27
   H2O + Phosphatidylglycerophosphate (14-methyl-hexadecanoyl, anteiso-C17) -> Phosphatidylglycerol (14-methyl-hexadecanoyl, anteiso-C17) + phosphate  (cytoplasm)
   Genes: AYS68_RS04260 or WP_000357107.1

84. anteisoheptadecanoyl-CDPdiacylglycerol-serine O-phosphatidyltransferase, EC 2.7.8.8
   CDP-1,2-dianteisoheptadecanoylglycerol (14-methyl-hexadecanoyl, anteiso-C17) + L-serine -> CMP + H+ + Phosphatidylserine (14-methyl-hexadecanoyl, anteiso-C17)  (cytoplasm)
   Genes: WP_001122223.1 or AYS68_RS02235

85. anteisoheptadecanoyl-phosphatidylserine decarboxylase, EC 4.1.1.65
   H+ + Phosphatidylserine (14-methyl-hexadecanoyl, anteiso-C17) -> CO2 + Phosphatidylethanolamine (14-methyl-hexadecanoyl, anteiso-C17)  (cytoplasm)
   Genes: WP_000226218.1

86. anteisoheptadecanoyl-glycerol-3-phosphate O-acyltransferase, EC 2.3.1.15
   fa12coa,Anteiso-C17:0 CoA Anteisoheptadecanoyl-CoA + Glycerol 3-phosphate -> 1-anteisoheptadecanoyl-sn-glycerol 3-phosphate (14-methyl-hexadecanoyl, anteiso-C17) + CoA  (cytoplasm)
   Genes: WP_001877123.1 or (AYS68_RS01375 and AYS68_RS07205)

87. N-Acyl-L-amino-acid amidohydrolase
   N-Acyl-L-amino acid + H2O <-> R total + H+ + L-2-Amino acid  (cytoplasm)
   Genes: WP_000339178.1

88. 6-carboxyhexanoate-CoA ligase, EC 6.2.1.14
   ATP + CoA + Pimelate -> AMP + Pimeloyl-CoA + Diphosphate  (cytoplasm)

89. Choline dehydrogenase (NADP)
   Choline + NADP+ <-> betaine aldehyde + H+ + NADPH  (cytoplasm)
   Genes: AYS68_RS02745 or AYS68_RS07045

90. diacylglycerol kinase (n-C12:0), EC 2.7.1.107
   1,2-Diacyl-sn-glycerol (didodecanoyl, n-C12:0) + ATP -> ADP + H+ + 1,2-didodecanoyl-sn-glycerol 3-phosphate  (cytoplasm)
   Genes: WP_001279232.1 or AYS68_RS04080

91. CDP-diacylglycerol synthetase (n-C12:0), EC 2.7.7.41
   CTP + H+ + 1,2-didodecanoyl-sn-glycerol 3-phosphate -> CDP-1,2-didodecanoylglycerol + Diphosphate  (cytoplasm)
   Genes: AYS68_RS01445 or WP_000656951.1

92. CDP-Diacylglycerol pyrophostatase (n-C12:0), EC 3.6.1.26
   CDP-1,2-didodecanoylglycerol + H2O -> CMP + 2 H+ + 1,2-didodecanoyl-sn-glycerol 3-phosphate  (cytoplasm)
   Genes: AYS68_RS04935

93. Phosphatidylglycerol synthase (n-C12:0), EC 2.7.8.5
   CDP-1,2-didodecanoylglycerol + Glycerol 3-phosphate -> CMP + H+ + Phosphatidylglycerophosphate (didodecanoyl, n-C12:0)  (cytoplasm)
   Genes: WP_000866199.1 or AYS68_RS02505

94. phosphatidylglycerol phosphate phosphatase (n-C14:0), EC 3.1.3.27
   H2O + Phosphatidylglycerophosphate (didodecanoyl, n-C12:0) -> Phosphatidylglycerol (didodecanoyl, n-C12:0) + phosphate  (cytoplasm)
   Genes: AYS68_RS04260 or WP_000357107.1

95. Phosphatidylserine syntase (n-C12:0), EC 2.7.8.8
   CDP-1,2-didodecanoylglycerol + L-serine -> CMP + H+ + phosphatidylserine (didodecanoyl, n-C12:0)  (cytoplasm)
   Genes: AYS68_RS02235 or WP_001122223.1

96. Phosphatidylserine decarboxylase (n-C12:0), EC 4.1.1.65
   H+ + phosphatidylserine (didodecanoyl, n-C12:0) -> CO2 + phosphatidylethanolamine (didodecanoyl, n-C12:0)  (cytoplasm)
   Genes: WP_000226218.1

97. diacylglycerol kinase (n-C14:0), EC 2.7.1.107
   1,2-Diacyl-sn-glycerol (ditetradecanoyl, n-C14:0) + ATP -> ADP + H+ + 1,2-ditetradecanoyl-sn-glycerol 3-phosphate  (cytoplasm)
   Genes: AYS68_RS04080 or WP_001279232.1

98. diacylglycerol kinase (n-C14:1), EC 2.7.1.107
   1,2-Diacyl-sn-glycerol (ditetradec-7-enoyl, n-C14:1) + ATP -> ADP + H+ + 1,2-ditetradec-7-enoyl-sn-glycerol 3-phosphate  (cytoplasm)
   Genes: AYS68_RS04080 or WP_001279232.1

99. CDP-diacylglycerol synthetase (n-C14:1), EC 2.7.7.41
   CTP + H+ + 1,2-ditetradec-7-enoyl-sn-glycerol 3-phosphate -> CDP-1,2-ditetradec-7-enoylglycerol + Diphosphate  (cytoplasm)
   Genes: AYS68_RS01445 or WP_000656951.1

100. CDP-Diacylglycerol pyrophostatase (n-C14:1), EC 3.6.1.26
   CDP-1,2-ditetradec-7-enoylglycerol + H2O -> CMP + 2 H+ + 1,2-ditetradec-7-enoyl-sn-glycerol 3-phosphate  (cytoplasm)
   Genes: AYS68_RS04935

101. Phosphatidylglycerol synthase (n-C14:1), EC 2.7.8.5
   CDP-1,2-ditetradec-7-enoylglycerol + Glycerol 3-phosphate -> CMP + H+ + Phosphatidylglycerophosphate (ditetradec-7-enoyl, n-C14:1)  (cytoplasm)
   Genes: WP_000866199.1 or AYS68_RS02505

102. phosphatidylglycerol phosphate phosphatase (n-C14:1), EC 3.1.3.27
   H2O + Phosphatidylglycerophosphate (ditetradec-7-enoyl, n-C14:1) -> Phosphatidylglycerol (ditetradec-7-enoyl, n-C14:1) + phosphate  (cytoplasm)
   Genes: WP_000357107.1 or AYS68_RS04260

103. Phosphatidylserine syntase (n-C14:1), EC 2.7.8.8
   CDP-1,2-ditetradec-7-enoylglycerol + L-serine -> CMP + H+ + phosphatidylserine (ditetradec-7-enoyl, n-C14:1)  (cytoplasm)
   Genes: AYS68_RS02235 or WP_001122223.1

104. Phosphatidylserine decarboxylase (n-C14:1), EC 4.1.1.65
   H+ + phosphatidylserine (ditetradec-7-enoyl, n-C14:1) -> CO2 + phosphatidylethanolamine (ditetradec-7-enoyl, n-C14:1)  (cytoplasm)
   Genes: WP_000226218.1

105. diacylglycerol kinase (n-C16:0), EC 2.7.1.107
   1,2-Diacyl-sn-glycerol (dihexadecanoyl, n-C16:0) + ATP -> ADP + H+ + 1,2-dihexadecanoyl-sn-glycerol 3-phosphate  (cytoplasm)
   Genes: WP_001279232.1 or AYS68_RS04080

106. diacylglycerol kinase (n-C16:1), EC 2.7.1.107
   1,2-Diacyl-sn-glycerol (dihexadec-9-enoyl, n-C16:1) + ATP -> ADP + H+ + 1,2-dihexadec-9-enoyl-sn-glycerol 3-phosphate  (cytoplasm)
   Genes: AYS68_RS04080 or WP_001279232.1

107. CDP-diacylglycerol synthetase (n-C16:1), EC 2.7.7.41
   CTP + H+ + 1,2-dihexadec-9-enoyl-sn-glycerol 3-phosphate -> CDP-1,2-dihexadec-9-enoylglycerol + Diphosphate  (cytoplasm)
   Genes: AYS68_RS01445 or WP_000656951.1

108. CDP-Diacylglycerol pyrophostatase (n-C16:1), EC 3.6.1.26
   CDP-1,2-dihexadec-9-enoylglycerol + H2O -> CMP + 2 H+ + 1,2-dihexadec-9-enoyl-sn-glycerol 3-phosphate  (cytoplasm)
   Genes: AYS68_RS04935

109. Phosphatidylglycerol synthase (n-C16:1), EC 2.7.8.5
   CDP-1,2-dihexadec-9-enoylglycerol + Glycerol 3-phosphate -> CMP + H+ + Phosphatidylglycerophosphate (dihexadec-9-enoyl, n-C16:1)  (cytoplasm)
   Genes: AYS68_RS02505 or WP_000866199.1

110. phosphatidylglycerol phosphate phosphatase (n-C16:1), EC 3.1.3.27
   H2O + Phosphatidylglycerophosphate (dihexadec-9-enoyl, n-C16:1) -> Phosphatidylglycerol (dihexadec-9-enoyl, n-C16:1) + phosphate  (cytoplasm)
   Genes: WP_000357107.1 or AYS68_RS04260

111. Phosphatidylserine syntase (n-C16:1), EC 2.7.8.8
   CDP-1,2-dihexadec-9-enoylglycerol + L-serine -> CMP + H+ + phosphatidylserine (dihexadec-9-enoyl, n-C16:1)  (cytoplasm)
   Genes: AYS68_RS02235 or WP_001122223.1

112. Phosphatidylserine decarboxylase (n-C16:1), EC 4.1.1.65
   H+ + phosphatidylserine (dihexadec-9-enoyl, n-C16:1) -> CO2 + phosphatidylethanolamine (dihexadec-9enoyl, n-C16:1)  (cytoplasm)
   Genes: WP_000226218.1

113. diacylglycerol kinase (n-C18:0), EC 2.7.1.107
   1,2-Diacyl-sn-glycerol (dioctadecanoyl, n-C18:0) + ATP -> ADP + H+ + 1,2-dioctadecanoyl-sn-glycerol 3-phosphate  (cytoplasm)
   Genes: AYS68_RS04080 or WP_001279232.1

114. diacylglycerol kinase (n-C18:1), EC 2.7.1.107
   1,2-Diacyl-sn-glycerol (dioctadec-11-enoyl, n-C18:1) + ATP -> ADP + H+ + 1,2-dioctadec-11-enoyl-sn-glycerol 3-phosphate  (cytoplasm)
   Genes: AYS68_RS04080 or WP_001279232.1

115. CDP-diacylglycerol synthetase (n-C18:1), EC 2.7.7.41
   CTP + H+ + 1,2-dioctadec-11-enoyl-sn-glycerol 3-phosphate -> CDP-1,2-dioctadec-11-enoylglycerol + Diphosphate  (cytoplasm)
   Genes: WP_000656951.1 or AYS68_RS01445

116. CDP-Diacylglycerol pyrophostatase (n-C18:1), EC 3.6.1.26
   CDP-1,2-dioctadec-11-enoylglycerol + H2O -> CMP + 2 H+ + 1,2-dioctadec-11-enoyl-sn-glycerol 3-phosphate  (cytoplasm)
   Genes: AYS68_RS04935

117. Phosphatidylglycerol synthase (n-C18:1), EC 2.7.8.5
   CDP-1,2-dioctadec-11-enoylglycerol + Glycerol 3-phosphate -> CMP + H+ + Phosphatidylglycerophosphate (dioctadec-11-enoyl, n-C18:1)  (cytoplasm)
   Genes: WP_000866199.1 or AYS68_RS02505

118. phosphatidylglycerol phosphate phosphatase (n-C18:1), EC 3.1.3.27
   H2O + Phosphatidylglycerophosphate (dioctadec-11-enoyl, n-C18:1) -> Phosphatidylglycerol (dioctadec-11-enoyl, n-C18:1) + phosphate  (cytoplasm)
   Genes: AYS68_RS04260 or WP_000357107.1

119. Phosphatidylserine syntase (n-C18:1), EC 2.7.8.8
   CDP-1,2-dioctadec-11-enoylglycerol + L-serine -> CMP + H+ + phosphatidylserine (dioctadec-11-enoyl, n-C18:1)  (cytoplasm)
   Genes: WP_001122223.1 or AYS68_RS02235

120. Phosphatidylserine decarboxylase (n-C18:1), EC 4.1.1.65
   H+ + phosphatidylserine (dioctadec-11-enoyl, n-C18:1) -> CO2 + phosphatidylethanolamine (dioctadec-11-enoyl, n-C18:1)  (cytoplasm)
   Genes: WP_000226218.1

121. Ethanolamine-Phosphate Cytidylyltransferase, EC 2.7.7.14
   (2-Aminoethyl)phosphonate + CTP + H+ -> CMP-2-aminoethylphosphonate + Diphosphate  (cytoplasm)
   Genes: AYS68_RS06825

122. glycerol-3-phosphate acyltransferase (C12:0), EC 2.3.1.15
   Dodecanoyl-ACP (n-C12:0ACP) + Glycerol 3-phosphate -> 1-acyl-sn-glycerol 3-phosphate(2-) + acyl carrier protein  (cytoplasm)
   Genes: WP_001877123.1 or (AYS68_RS07205 and AYS68_RS01375)

123. 1-tetradecanoyl-sn-glycerol 3-phosphate O-acyltransferase (n-C12:0), EC 2.3.1.51
   1-acyl-sn-glycerol 3-phosphate(2-) + Dodecanoyl-ACP (n-C12:0ACP) -> acyl carrier protein + 1,2-didodecanoyl-sn-glycerol 3-phosphate  (cytoplasm)
   Genes: WP_000841631.1 or AYS68_RS06880

124. glycerol-3-phosphate acyltransferase (C14:0), EC 2.3.1.15
   Glycerol 3-phosphate + Myristoyl-ACP (n-C14:0ACP) -> 1-tetradecanoyl-sn-glycerol 3-phosphate + acyl carrier protein  (cytoplasm)
   Genes: WP_001877123.1 or (AYS68_RS07205 and AYS68_RS01375)

125. 1-tetradecanoyl-sn-glycerol 3-phosphate O-acyltransferase (n-C14:0), EC 2.3.1.51
   1-tetradecanoyl-sn-glycerol 3-phosphate + Myristoyl-ACP (n-C14:0ACP) -> acyl carrier protein + 1,2-ditetradecanoyl-sn-glycerol 3-phosphate  (cytoplasm)
   Genes: WP_000841631.1 or AYS68_RS06880

126. glycerol-3-phosphate acyltransferase (C14:1), EC 2.3.1.15
   Glycerol 3-phosphate + cis-tetradec-7-enoyl-[acyl-carrier protein] (n-C14:1) -> 1-tetradec-7-enoyl-sn-glycerol 3-phosphate + acyl carrier protein  (cytoplasm)
   Genes: WP_001877123.1 or (AYS68_RS01375 and AYS68_RS07205)

127. 1-tetradec-7-enoyl-sn-glycerol 3-phosphate O-acyltransferase (n-C14:1), EC 2.3.1.51
   1-tetradec-7-enoyl-sn-glycerol 3-phosphate + cis-tetradec-7-enoyl-[acyl-carrier protein] (n-C14:1) -> acyl carrier protein + 1,2-ditetradec-7-enoyl-sn-glycerol 3-phosphate  (cytoplasm)
   Genes: WP_000841631.1 or AYS68_RS06880

128. glycerol-3-phosphate acyltransferase (C16:0), EC 2.3.1.15
   Glycerol 3-phosphate + Palmitoyl-ACP (n-C16:0ACP) -> 1-hexadecanoyl-sn-glycerol 3-phosphate + acyl carrier protein  (cytoplasm)
   Genes: WP_001877123.1 or (AYS68_RS07205 and AYS68_RS01375)

129. 1-hexadecanoyl-sn-glycerol 3-phosphate O-acyltransferase (n-C16:0), EC 2.3.1.51
   1-hexadecanoyl-sn-glycerol 3-phosphate + Palmitoyl-ACP (n-C16:0ACP) -> acyl carrier protein + 1,2-dihexadecanoyl-sn-glycerol 3-phosphate  (cytoplasm)
   Genes: WP_000841631.1 or AYS68_RS06880

130. glycerol-3-phosphate acyltransferase (C16:1), EC 2.3.1.15
   Glycerol 3-phosphate + cis-hexadec-9-enoyl-[acyl-carrier protein] (n-C16:1) -> 1-hexadec-9-enoyl-sn-glycerol 3-phosphate + acyl carrier protein  (cytoplasm)
   Genes: WP_001877123.1 or (AYS68_RS01375 and AYS68_RS07205)

131. 1-hexadec-7-enoyl-sn-glycerol 3-phosphate O-acyltransferase (n-C16:1), EC 2.3.1.51
   1-hexadec-9-enoyl-sn-glycerol 3-phosphate + cis-hexadec-9-enoyl-[acyl-carrier protein] (n-C16:1) -> acyl carrier protein + 1,2-dihexadec-9-enoyl-sn-glycerol 3-phosphate  (cytoplasm)
   Genes: AYS68_RS06880 or WP_000841631.1

132. glycerol-3-phosphate acyltransferase (C18:0), EC 2.3.1.15
   Glycerol 3-phosphate + Octadecanoyl-ACP (n-C18:0ACP) -> 1-octadecanoyl-sn-glycerol 3-phosphate + acyl carrier protein  (cytoplasm)
   Genes: WP_001877123.1 or (AYS68_RS01375 and AYS68_RS07205)

133. 1-octadecanoyl-sn-glycerol 3-phosphate O-acyltransferase (n-C18:0), EC 2.3.1.51
   1-octadecanoyl-sn-glycerol 3-phosphate + Octadecanoyl-ACP (n-C18:0ACP) -> acyl carrier protein + 1,2-dioctadecanoyl-sn-glycerol 3-phosphate  (cytoplasm)
   Genes: AYS68_RS06880 or WP_000841631.1

134. glycerol-3-phosphate acyltransferase (C18:1), EC 2.3.1.15
   Glycerol 3-phosphate + cis-octadec-11-enoyl-[acyl-carrier protein] (n-C18:1) -> 1-octadec-11-enoyl-sn-glycerol 3-phosphate + acyl carrier protein  (cytoplasm)
   Genes: WP_001877123.1 or (AYS68_RS07205 and AYS68_RS01375)

135. 1-octadec-7-enoyl-sn-glycerol 3-phosphate O-acyltransferase (n-C18:1), EC 2.3.1.51
   1-octadec-11-enoyl-sn-glycerol 3-phosphate + cis-octadec-11-enoyl-[acyl-carrier protein] (n-C18:1) -> acyl carrier protein + 1,2-dioctadec-11-enoyl-sn-glycerol 3-phosphate  (cytoplasm)
   Genes: WP_000841631.1 or AYS68_RS06880

136. Glycerol-3-Phosphate Dehydrogenase (NAD), EC 1.1.1.94
   Glycerol 3-phosphate + NAD+ <-> Dihydroxyacetone phosphate + H+ + NADH  (cytoplasm)
   Genes: AYS68_RS05370 or AYS68_RS05370

137. glycerol-3-phosphate dehydrogenase (NADP), EC 1.1.1.94
   Glycerol 3-phosphate + NADP+ -> Dihydroxyacetone phosphate + H+ + NADPH  (cytoplasm)
   Genes: AYS68_RS05370 or AYS68_RS05370

138. Phosphatidylcholine:Sterol O-Acyltransferase, EC 2.3.1.43
   cholesterol + Phosphatidylcholine -> lysophosphatidylcholine + cholesterol ester  (cytoplasm)
   Genes: AYS68_RS03585 or WP_000491843.1

139. Lysolecithin 2,3-acylmutase
   2-Acyl-Sn-Glycero-3-Phosphocholine <-> lysophosphatidylcholine  (cytoplasm)
   Genes: AYS68_RS00770 or AYS68_RS06525 or WP_000688417.1

140. anteisoheptadecanoyl-Diacylglycerol kinase, EC 2.7.1.107
   1,2-Dianteisoheptadecanoyl-sn-glycerol + ATP -> ADP + H+ + 1,2-dianteisoheptadecanoyl-sn-glycerol 3-phosphate (14-methyl-hexadecanoyl, anteiso-C17)  (cytoplasm)
   Genes: AYS68_RS04080 or WP_001279232.1

141. anteisopentadecanoyl-Diacylglycerol kinase, EC 2.7.1.107
   1,2-Dianteisopentadecanoyl-sn-glycerol + ATP -> ADP + H+ + 1,2-dianteisopentadecanoyl-sn-glycerol 3-phosphate (12-methyl-tetradecanoyl, anteiso-C15)  (cytoplasm)
   Genes: WP_001279232.1 or AYS68_RS04080

142. isoheptadecanoyl-Diacylglycerol kinase, EC 2.7.1.107
   1,2-Diisoheptadecanoyl-sn-glycerol + ATP -> ADP + H+ + 1,2-diisoheptadecanoyl-sn-glycerol 3-phosphate (15-methyl-hexadecanoyl, iso-C17)  (cytoplasm)
   Genes: AYS68_RS04080 or WP_001279232.1

143. isohexadecanoyl-Diacylglycerol kinase, EC 2.7.1.107
   1,2-Diisohexadecanoyl-sn-glycerol + ATP -> ADP + H+ + 1,2-diisohexadecanoyl-sn-glycerol 3-phosphate (14-methyl-pentadecanoyl, iso-C16)  (cytoplasm)
   Genes: WP_001279232.1 or AYS68_RS04080

144. isopentadecanoyl-Diacylglycerol kinase, EC 2.7.1.107
   1,2-Diisopentadecanoyl-sn-glycerol + ATP -> ADP + H+ + 1,2-diisopentadecanoyl-sn-glycerol 3-phosphate (13-methyl-tetradecanoyl, iso-C15)  (cytoplasm)
   Genes: AYS68_RS04080 or WP_001279232.1

145. isotetradecanoyl-Diacylglycerol kinase, EC 2.7.1.107
   1,2-Diisotetradecanoyl-sn-glycerol + ATP -> ADP + H+ + 1,2-diisotetradecanoyl-sn-glycerol 3-phosphate (12-methyl-tridecanoyl, iso-C14)  (cytoplasm)
   Genes: WP_001279232.1 or AYS68_RS04080

146. CTP:N-methylethanolamine-phosphate cytidylyltransferase
   N-methylethanolaminium phosphate(1-) + CTP + H+ <-> CDP-N-methylethanolamine + Diphosphate  (cytoplasm)
   Genes: AYS68_RS02490

147. Phosphoethanolamine Cytidyltransferase, EC 2.7.7.14
   CTP + O-phosphonatoethanaminium(1-) + H+ -> CDP-ethanolamine(1-) + Diphosphate  (cytoplasm)
   Genes: AYS68_RS06825

148. Alkyl Acylglycerol Phosphoethanolamine Transferase
   1-alkyl 2-acylglycerol + CDP-ethanolamine(1-) + H+ -> 1-alkyl 2-acylglycerol 3-phosphoethanolamine + CMP + H2O  (cytoplasm)
   Genes: AYS68_RS03195 or WP_000967178.1